sucrose biosynthesis II in an organism or community that the file does not name
Subsystem of agita_genomic (mishakula-group/Dechloromonas_agitata_GSM), a genome-scale metabolic model of an organism or community that the file does not name. It holds 51 reactions and 6 genes.

reaction | equation | compartment | EC | gene rule | PMID
ATP:D-glucose 6-phosphotransferase | D-Glucose-c0 + ATP-c0 -> H+-c0 + ADP-c0 + D-glucose-6-phosphate-c0 | cytosol | 2.7.1.1, 2.7.1.2 | NZ_KI912532_1_1518176_1517277 | -
D-glucose-6-phosphate aldose-ketose-isomerase | D-glucose-6-phosphate-c0 <-> D-fructose-6-phosphate | cytosol | 5.3.1.9 | NZ_KI912532_1_1506005_1504437 | -
beta-D-Glucose 6-phosphate ketol-isomerase | beta-D-Glucose 6-phosphate-c0 <-> D-fructose-6-phosphate | cytosol | 5.3.1.9 | NZ_KI912532_1_1506005_1504437 | -
alpha-D-Glucose 1-phosphate 1,6-phosphomutase | Glucose-1-phosphate-c0 <-> D-glucose-6-phosphate-c0 | cytosol | 5.4.2.2, 2.7.5.1 | NZ_KI912532_1_3613398_3614762 | -
alpha-D-Glucose 6-phosphate ketol-isomerase | D-glucose-6-phosphate-c0 <-> beta-D-Glucose 6-phosphate-c0 | cytosol | 5.3.1.9 | NZ_KI912532_1_1506005_1504437 | -
alpha-D-glucose 1,6-phosphomutase | Glucose-1-phosphate-c0 <-> beta-D-Glucose 6-phosphate-c0 | cytosol | 5.4.2.2, 2.7.5.1 | NZ_KI912532_1_3613398_3614762 | -
ITP:D-glucose 6-phosphotransferase | D-Glucose-c0 + ITP-c0 -> H+-c0 + D-glucose-6-phosphate-c0 + IDP-c0 | cytosol | 2.7.1.1, 2.7.1.2 | NZ_KI912532_1_1518176_1517277 | -
ATP:D-fructose 6-phosphotransferase | ATP-c0 + D-Fructose-c0 -> H+-c0 + ADP-c0 + D-fructose-6-phosphate | cytosol | 2.7.1.4 | NZ_KI912532_1_1518176_1517277 or NZ_KI912532_1_839601_840488 | -
ITP:D-fructose 6-phosphotransferase | ITP-c0 + D-Fructose-c0 -> H+-c0 + IDP-c0 + D-fructose-6-phosphate | cytosol | 2.7.1.1, 2.7.1.2 | NZ_KI912532_1_1518176_1517277 | -
D-Ribose 1,5-phosphomutase | Ribose 1-phosphate-c0 <-> ribose-5-phosphate | cytosol | 5.4.2.2, 2.7.5.1 | NZ_KI912532_1_3613398_3614762 | -
dATP:D-glucose 6-phosphotransferase | D-Glucose-c0 + dATP-c0 -> H+-c0 + D-glucose-6-phosphate-c0 + dADP-c0 | cytosol | 2.7.1.1, 2.7.1.2 | NZ_KI912532_1_1518176_1517277 | -
dATP:D-fructose 6-phosphotransferase | D-Fructose-c0 + dATP-c0 -> H+-c0 + D-fructose-6-phosphate + dADP-c0 | cytosol | 2.7.1.1, 2.7.1.2 | NZ_KI912532_1_1518176_1517277 | -
ATP:D-mannose 6-phosphotransferase | ATP-c0 + D-Mannose-c0 -> H+-c0 + ADP-c0 + D-mannose-6-phosphate-c0 | cytosol | 2.7.1.7 | NZ_KI912532_1_1518176_1517277 or NZ_KI912532_1_839601_840488 | -
ITP:D-mannose 6-phosphotransferase | ITP-c0 + D-Mannose-c0 -> H+-c0 + IDP-c0 + D-mannose-6-phosphate-c0 | cytosol | 2.7.1.1, 2.7.1.2 | NZ_KI912532_1_1518176_1517277 | -
dATP:D-mannose 6-phosphotransferase | dATP-c0 + D-Mannose-c0 -> H+-c0 + D-mannose-6-phosphate-c0 + dADP-c0 | cytosol | 2.7.1.1, 2.7.1.2 | NZ_KI912532_1_1518176_1517277 | -
ATP:beta-D-glucose 6-phosphotransferase | ATP-c0 + beta-D-Glucose -> H+-c0 + ADP-c0 + beta-D-Glucose 6-phosphate-c0 | cytosol | 2.7.1.1, 2.7.1.2 | NZ_KI912532_1_1518176_1517277 | -
ATP:D-glucosamine 6-phosphotransferase | ATP-c0 + GLUM-c0 -> H+-c0 + ADP-c0 + D-Glucosamine phosphate-c0 | cytosol | 2.7.1.1, 2.7.1.2 | NZ_KI912532_1_1518176_1517277 | -
ITP:D-glucosamine 6-phosphotransferase | ITP-c0 + GLUM-c0 -> H+-c0 + IDP-c0 + D-Glucosamine phosphate-c0 | cytosol | 2.7.1.1, 2.7.1.2 | NZ_KI912532_1_1518176_1517277 | -
dATP:D-glucosamine 6-phosphotransferase | dATP-c0 + GLUM-c0 -> H+-c0 + D-Glucosamine phosphate-c0 + dADP-c0 | cytosol | 2.7.1.1, 2.7.1.2 | NZ_KI912532_1_1518176_1517277 | -
ATP:D-hexose 6-phosphotransferase | ATP-c0 + D-Hexose -> ADP-c0 + D-Hexose 6-phosphate | cytosol | 2.7.1.1, 2.7.1.2 | NZ_KI912532_1_1518176_1517277 | -
ITP:D-hexose 6-phosphotransferase | ITP-c0 + D-Hexose -> IDP-c0 + D-Hexose 6-phosphate | cytosol | 2.7.1.1, 2.7.1.2 | NZ_KI912532_1_1518176_1517277 | -
dATP:D-hexose 6-phosphotransferase | dATP-c0 + D-Hexose -> dADP-c0 + D-Hexose 6-phosphate | cytosol | 2.7.1.1, 2.7.1.2 | NZ_KI912532_1_1518176_1517277 | -
ATP:D-hexose 6-phosphotransferase | ATP-c0 + Sorbitol-c0 -> H+-c0 + ADP-c0 + Sorbitol 6-phosphate-c0 | cytosol | 2.7.1.1, 2.7.1.2 | NZ_KI912532_1_1518176_1517277 | -
ITP:D-hexose 6-phosphotransferase | ITP-c0 + Sorbitol-c0 -> H+-c0 + IDP-c0 + Sorbitol 6-phosphate-c0 | cytosol | 2.7.1.1, 2.7.1.2 | NZ_KI912532_1_1518176_1517277 | -
dATP:D-hexose 6-phosphotransferase | dATP-c0 + Sorbitol-c0 -> H+-c0 + dADP-c0 + Sorbitol 6-phosphate-c0 | cytosol | 2.7.1.1, 2.7.1.2 | NZ_KI912532_1_1518176_1517277 | -
alpha-D-Hexose 1-phosphate 1,6-phosphomutase | alpha-D-Hexose 1-phosphate <-> alpha-D-Hexose 6-phosphate | cytosol | 5.4.2.2, 2.7.5.1 | NZ_KI912532_1_3613398_3614762 | -
1,4-alpha-D-Glucan:orthophosphate alpha-D-glucosyltransferase | Phosphate-c0 + Starch-c0 -> Glucose-1-phosphate-c0 + Amylose | cytosol | 2.4.1.1 | NZ_KI912532_1_1508527_1506422 | -
UTP:alpha-D-glucose-1-phosphate uridylyltransferase | UTP-c0 + Glucose-1-phosphate-c0 <-> PPi-c0 + UDP-glucose-c0 | cytosol | 2.7.7.64, 2.7.7.9 | NZ_KI912532_1_2857514_2856669 | -
UTP:beta-L-arabinose-1-phosphate uridylyltransferase | UTP-c0 + beta-L-Arabinose 1-phosphate-c0 <-> PPi-c0 + UDP-L-arabinose-c0 | cytosol | 2.7.7.64, 2.7.7.9 | NZ_KI912532_1_2857514_2856669 | -
glycogen phosphorylase | Phosphate-c0 + branching glycogen-c0 <-> Glucose-1-phosphate-c0 + glycogen(n-1)branch | cytosol | 2.4.1.1 | NZ_KI912532_1_1508527_1506422 | -
ITP:D-glucose 6-phosphotransferase | ITP-c0 + alpha-D-Glucose-c0 -> H+-c0 + IDP-c0 + alpha-D-Glucose 6-phosphate-c0 | cytosol | 2.7.1.1, 2.7.1.2 | NZ_KI912532_1_1518176_1517277 | -
alpha-D-Glucose 6-phosphate ketol-isomerase | alpha-D-Glucose 6-phosphate-c0 <-> beta-D-Fructose 6-phosphate-c0 | cytosol | 5.3.1.9 | NZ_KI912532_1_1506005_1504437 | -
ITP:D-glucose 6-phosphotransferase | ITP-c0 + beta-D-Glucose -> H+-c0 + IDP-c0 + beta-D-Glucose 6-phosphate-c0 | cytosol | 2.7.1.1, 2.7.1.2 | NZ_KI912532_1_1518176_1517277 | -
ATP:D-fructose 6-phosphotransferase | ATP-c0 + D-Fructose-c0 -> H+-c0 + ADP-c0 + beta-D-Fructose 6-phosphate-c0 | cytosol | 2.7.1.4 | NZ_KI912532_1_1518176_1517277 or NZ_KI912532_1_839601_840488 | -
ITP:D-fructose 6-phosphotransferase | ITP-c0 + D-Fructose-c0 -> H+-c0 + IDP-c0 + beta-D-Fructose 6-phosphate-c0 | cytosol | 2.7.1.1, 2.7.1.2 | NZ_KI912532_1_1518176_1517277 | -
D-Ribose 1,5-phosphomutase | Ribose 1-phosphate-c0 <-> alpha-D-Ribose 5-phosphate-c0 | cytosol | 5.4.2.2, 2.7.5.1 | NZ_KI912532_1_3613398_3614762 | -
dATP:D-glucose 6-phosphotransferase | dATP-c0 + alpha-D-Glucose-c0 -> H+-c0 + dADP-c0 + alpha-D-Glucose 6-phosphate-c0 | cytosol | 2.7.1.1, 2.7.1.2 | NZ_KI912532_1_1518176_1517277 | -
dATP:D-glucose 6-phosphotransferase | dATP-c0 + beta-D-Glucose -> H+-c0 + dADP-c0 + beta-D-Glucose 6-phosphate-c0 | cytosol | 2.7.1.1, 2.7.1.2 | NZ_KI912532_1_1518176_1517277 | -
dATP:D-fructose 6-phosphotransferase | D-Fructose-c0 + dATP-c0 -> H+-c0 + dADP-c0 + beta-D-Fructose 6-phosphate-c0 | cytosol | 2.7.1.1, 2.7.1.2 | NZ_KI912532_1_1518176_1517277 | -
ATP:D-mannose 6-phosphotransferase | ATP-c0 + ALPHA-D-MANNOSE -> H+-c0 + ADP-c0 + D-mannose-6-phosphate-c0 | cytosol | 2.7.1.1, 2.7.1.2 | NZ_KI912532_1_1518176_1517277 | -
ATP:D-mannose 6-phosphotransferase | ATP-c0 + beta-D-Mannose -> H+-c0 + ADP-c0 + D-mannose-6-phosphate-c0 | cytosol | 2.7.1.1, 2.7.1.2 | NZ_KI912532_1_1518176_1517277 | -
ITP:D-mannose 6-phosphotransferase | ITP-c0 + ALPHA-D-MANNOSE -> H+-c0 + IDP-c0 + D-mannose-6-phosphate-c0 | cytosol | 2.7.1.1, 2.7.1.2 | NZ_KI912532_1_1518176_1517277 | -
ITP:D-mannose 6-phosphotransferase | ITP-c0 + beta-D-Mannose -> H+-c0 + IDP-c0 + D-mannose-6-phosphate-c0 | cytosol | 2.7.1.1, 2.7.1.2 | NZ_KI912532_1_1518176_1517277 | -
dATP:D-mannose 6-phosphotransferase | dATP-c0 + ALPHA-D-MANNOSE -> H+-c0 + D-mannose-6-phosphate-c0 + dADP-c0 | cytosol | 2.7.1.1, 2.7.1.2 | NZ_KI912532_1_1518176_1517277 | -
dATP:D-mannose 6-phosphotransferase | dATP-c0 + beta-D-Mannose -> H+-c0 + D-mannose-6-phosphate-c0 + dADP-c0 | cytosol | 2.7.1.1, 2.7.1.2 | NZ_KI912532_1_1518176_1517277 | -
ATP:alpha-D-glucose 6-phosphotransferase | ATP-c0 + alpha-D-Glucose-c0 -> H+-c0 + ADP-c0 + alpha-D-Glucose 6-phosphate-c0 | cytosol | 2.7.1.1, 2.7.1.2 | NZ_KI912532_1_1518176_1517277 | -
ATP:D-glucosamine 6-phosphotransferase | ATP-c0 + beta-D-Glucosamine -> H+-c0 + ADP-c0 + D-Glucosamine phosphate-c0 | cytosol | 2.7.1.1, 2.7.1.2 | NZ_KI912532_1_1518176_1517277 | -
ITP:D-glucosamine 6-phosphotransferase | ITP-c0 + beta-D-Glucosamine -> H+-c0 + IDP-c0 + D-Glucosamine phosphate-c0 | cytosol | 2.7.1.1, 2.7.1.2 | NZ_KI912532_1_1518176_1517277 | -
dATP:D-glucosamine 6-phosphotransferase | dATP-c0 + beta-D-Glucosamine -> H+-c0 + D-Glucosamine phosphate-c0 + dADP-c0 | cytosol | 2.7.1.1, 2.7.1.2 | NZ_KI912532_1_1518176_1517277 | -
ATP:D-fructose 6-phosphotransferase | ATP-c0 + beta-D-Fructose-c0 -> H+-c0 + ADP-c0 + beta-D-Fructose 6-phosphate-c0 | cytosol | 2.7.1.4 | NZ_KI912532_1_1518176_1517277 or NZ_KI912532_1_839601_840488 | -
R06185 | Phosphate-c0 + Dextrin-c0 -> Glucose-1-phosphate-c0 + Amylose | cytosol | 2.4.1.1 | NZ_KI912532_1_1508527_1506422 | -

Genes: NZ_KI912532_1_2857514_2856669, NZ_KI912532_1_1518176_1517277, NZ_KI912532_1_839601_840488, NZ_KI912532_1_1506005_1504437, NZ_KI912532_1_3613398_3614762, NZ_KI912532_1_1508527_1506422